Fatty acid biosynthesis in an organism or community that the file does not name (part 1 of 2)
Subsystem of Rmarinus_578_model (steinng/rmarinus), a genome-scale metabolic model of an organism or community that the file does not name. It holds 149 reactions and 16 genes.

1. Malonyl-CoA-ACP transacylase (MCOATA), EC 2.3.1.-, 2.3.1.0, 2.3.1.39, 2.3.1.85, 2.3.1.86
   acyl carrier protein + Malonyl-CoA <-> CoA + Malonyl-[acyl-carrier protein]  (cytosol)
   Genes: peg.2719 [RMAR_RS13460] and peg.2834 [RMAR_RS14040]

2. beta-ketoacyl-ACP synthase (KAS), EC 2.3.1.180
   Acetyl-CoA + H+ + Malonyl-[acyl-carrier protein] -> Acetoacetyl-ACP + CO2 + CoA  (cytosol)
   Genes: peg.2835 [RMAR_RS14045] or peg.2476 [RMAR_RS12230]

3. 3-oxoacyl-[acyl-carrier-protein] reductase (n-C4:0) (3OAR40), EC 1.1.1.100
   Acetoacetyl-ACP + H+ + NADPH <-> (3R)-3-Hydroxyacyl-[acyl-carrier protein] + NADP+  (cytosol)
   Genes: peg.2477 [RMAR_RS12235] or peg.2228 [RMAR_RS11005] or peg.2669 [RMAR_RS13210] or peg.822 [RMAR_RS04075] or peg.2833 [RMAR_RS14035] or peg.2059 [RMAR_RS10140] or peg.1623 [RMAR_RS07985] or peg.2639 [RMAR_RS13065] or peg.1477 [RMAR_RS07290]

4. 3-hydroxyacyl-[acyl-carrier-protein] dehydratase (n-C4:0) (3HAD40), EC 4.2.1.58
   (3R)-3-Hydroxyacyl-[acyl-carrier protein] -> But-2-enoyl-[acyl-carrier protein] + H2O  (cytosol)

5. enoyl-[acyl-carrier-protein] reductase (NADH) (n-C4:0) (EAR40x), EC 2.3.1.-
   But-2-enoyl-[acyl-carrier protein] + H+ + NADH -> Butyryl-ACP (n-C4:0ACP) + NAD+  (cytosol)
   Genes: peg.382 [RMAR_RS01950]

6. 3-oxoacyl-[acyl-carrier-protein] synthase (n-C6:0) (3OAS60), EC 2.3.1.86
   Butyryl-ACP (n-C4:0ACP) + H+ + Malonyl-[acyl-carrier protein] -> 3-Oxohexanoyl-[acyl-carrier protein] + acyl carrier protein + CO2  (cytosol)
   Genes: peg.2720 [RMAR_RS13465] or peg.2574 [RMAR_RS12735]

7. 3-oxoacyl-[acyl-carrier-protein] reductase (n-C6:0) (3OAR60), EC 1.1.1.100, 2.3.1.-, 2.3.1.85, 2.3.1.86
   3-Oxohexanoyl-[acyl-carrier protein] + H+ + NADPH <-> (R)-3-Hydroxyhexanoyl-[acyl-carrier protein] + NADP+  (cytosol)
   Genes: peg.2477 [RMAR_RS12235] or peg.2228 [RMAR_RS11005] or peg.2669 [RMAR_RS13210] or peg.822 [RMAR_RS04075] or peg.2833 [RMAR_RS14035] or peg.2059 [RMAR_RS10140] or peg.1623 [RMAR_RS07985] or peg.2639 [RMAR_RS13065] or peg.1477 [RMAR_RS07290]

8. 3-hydroxyacyl-[acyl-carrier-protein] dehydratase (n-C6:0) (3HAD60), EC 2.3.1.-, 2.3.1.85, 2.3.1.86, 4.2.1.58, 4.2.1.59
   (R)-3-Hydroxyhexanoyl-[acyl-carrier protein] -> H2O + trans-Hex-2-enoyl-[acyl-carrier protein]  (cytosol)

9. enoyl-[acyl-carrier-protein] reductase (NADH) (n-C6:0) (EAR60x), EC 2.3.1.-
   H+ + NADH + trans-Hex-2-enoyl-[acyl-carrier protein] -> Hexanoyl-ACP (n-C6:0ACP) + NAD+  (cytosol)
   Genes: peg.382 [RMAR_RS01950]

10. 3-oxoacyl-[acyl-carrier-protein] synthase (n-C8:0) (3OAS80), EC 2.3.1.86
   H+ + Hexanoyl-ACP (n-C6:0ACP) + Malonyl-[acyl-carrier protein] -> 3-Oxooctanoyl-[acyl-carrier protein] + acyl carrier protein + CO2  (cytosol)
   Genes: peg.2720 [RMAR_RS13465] or peg.2574 [RMAR_RS12735]

11. 3-oxoacyl-[acyl-carrier-protein] reductase (n-C8:0) (3OAR80), EC 1.1.1.100, 2.3.1.-, 2.3.1.85, 2.3.1.86
   3-Oxooctanoyl-[acyl-carrier protein] + H+ + NADPH <-> (R)-3-Hydroxyoctanoyl-[acyl-carrier protein] + NADP+  (cytosol)
   Genes: peg.2477 [RMAR_RS12235] or peg.2228 [RMAR_RS11005] or peg.2669 [RMAR_RS13210] or peg.822 [RMAR_RS04075] or peg.2833 [RMAR_RS14035] or peg.2059 [RMAR_RS10140] or peg.1623 [RMAR_RS07985] or peg.2639 [RMAR_RS13065] or peg.1477 [RMAR_RS07290]

12. 3-hydroxyacyl-[acyl-carrier-protein] dehydratase (n-C8:0) (3HAD80), EC 2.3.1.-, 2.3.1.85, 2.3.1.86, 4.2.1.58, 4.2.1.59, 4.2.1.61
   (R)-3-Hydroxyoctanoyl-[acyl-carrier protein] -> H2O + trans-Oct-2-enoyl-[acyl-carrier protein]  (cytosol)

13. enoyl-[acyl-carrier-protein] reductase (NADH) (n-C8:0) (EAR80x), EC 2.3.1.-
   H+ + NADH + trans-Oct-2-enoyl-[acyl-carrier protein] -> NAD+ + Octanoyl-ACP (n-C8:0ACP)  (cytosol)
   Genes: peg.382 [RMAR_RS01950]

14. 3-oxoacyl-[acyl-carrier-protein] synthase (n-C10:0) (3OAS100), EC 2.3.1.86
   H+ + Malonyl-[acyl-carrier protein] + Octanoyl-ACP (n-C8:0ACP) -> 3-Oxodecanoyl-[acyl-carrier protein] + acyl carrier protein + CO2  (cytosol)
   Genes: peg.2720 [RMAR_RS13465] or peg.2574 [RMAR_RS12735]

15. 3-oxoacyl-[acyl-carrier-protein] reductase (n-C10:0) (3OAR100), EC 1.1.1.100, 2.3.1.-, 2.3.1.85, 2.3.1.86
   3-Oxodecanoyl-[acyl-carrier protein] + H+ + NADPH <-> (R)-3-Hydroxydecanoyl-[acyl-carrier protein] + NADP+  (cytosol)
   Genes: peg.2477 [RMAR_RS12235] or peg.2228 [RMAR_RS11005] or peg.2669 [RMAR_RS13210] or peg.822 [RMAR_RS04075] or peg.2833 [RMAR_RS14035] or peg.2059 [RMAR_RS10140] or peg.1623 [RMAR_RS07985] or peg.2639 [RMAR_RS13065] or peg.1477 [RMAR_RS07290]

16. 3-hydroxyacyl-[acyl-carrier-protein] dehydratase (n-C10:0) (3HAD100), EC 2.3.1.-, 2.3.1.85, 2.3.1.86, 4.2.1.58, 4.2.1.59, 4.2.1.60, 4.2.1.61
   (R)-3-Hydroxydecanoyl-[acyl-carrier protein] -> H2O + trans-Dec-2-enoyl-[acyl-carrier protein]  (cytosol)

17. enoyl-[acyl-carrier-protein] reductase (NADH) (n-C10:0) (EAR100x), EC 2.3.1.-
   H+ + NADH + trans-Dec-2-enoyl-[acyl-carrier protein] -> Decanoyl-ACP (n-C10:0ACP) + NAD+  (cytosol)
   Genes: peg.382 [RMAR_RS01950]

18. 3-oxoacyl-[acyl-carrier-protein] synthase (n-C12:0) (3OAS120), EC 2.3.1.86
   Decanoyl-ACP (n-C10:0ACP) + H+ + Malonyl-[acyl-carrier protein] -> 3-Oxododecanoyl-[acyl-carrier protein] + acyl carrier protein + CO2  (cytosol)
   Genes: peg.2720 [RMAR_RS13465] or peg.2574 [RMAR_RS12735]

19. 3-oxoacyl-[acyl-carrier-protein] reductase (n-C12:0) (3OAR120), EC 1.1.1.100, 2.3.1.-, 2.3.1.85, 2.3.1.86
   3-Oxododecanoyl-[acyl-carrier protein] + H+ + NADPH <-> (R)-3-Hydroxydodecanoyl-[acyl-carrier protein] + NADP+  (cytosol)
   Genes: peg.2477 [RMAR_RS12235] or peg.2228 [RMAR_RS11005] or peg.2669 [RMAR_RS13210] or peg.822 [RMAR_RS04075] or peg.2833 [RMAR_RS14035] or peg.2059 [RMAR_RS10140] or peg.1623 [RMAR_RS07985] or peg.2639 [RMAR_RS13065] or peg.1477 [RMAR_RS07290]

20. 3-hydroxyacyl-[acyl-carrier-protein] dehydratase (n-C12:0) (3HAD120), EC 2.3.1.-, 2.3.1.85, 2.3.1.86, 4.2.1.58, 4.2.1.59, 4.2.1.60, 4.2.1.61
   (R)-3-Hydroxydodecanoyl-[acyl-carrier protein] -> H2O + trans-Dodec-2-enoyl-[acyl-carrier protein]  (cytosol)

21. enoyl-[acyl-carrier-protein] reductase (NADH) (n-C12:0) (EAR120x), EC 2.3.1.-
   H+ + NADH + trans-Dodec-2-enoyl-[acyl-carrier protein] -> Dodecanoyl-ACP (n-C12:0ACP) + NAD+  (cytosol)
   Genes: peg.382 [RMAR_RS01950]

22. 3-oxoacyl-[acyl-carrier-protein] synthase (n-C14:0) (3OAS140), EC 2.3.1.86
   Dodecanoyl-ACP (n-C12:0ACP) + H+ + Malonyl-[acyl-carrier protein] -> 3-Oxotetradecanoyl-[acyl-carrier protein] + acyl carrier protein + CO2  (cytosol)
   Genes: peg.2720 [RMAR_RS13465] or peg.2574 [RMAR_RS12735]

23. 3-oxoacyl-[acyl-carrier-protein] reductase (n-C14:0) (3OAR140), EC 1.1.1.100, 2.3.1.-, 2.3.1.85, 2.3.1.86
   3-Oxotetradecanoyl-[acyl-carrier protein] + H+ + NADPH <-> (R)-3-Hydroxytetradecanoyl-[acyl-carrier protein] + NADP+  (cytosol)
   Genes: peg.2477 [RMAR_RS12235] or peg.2228 [RMAR_RS11005] or peg.2669 [RMAR_RS13210] or peg.822 [RMAR_RS04075] or peg.2833 [RMAR_RS14035] or peg.2059 [RMAR_RS10140] or peg.1623 [RMAR_RS07985] or peg.2639 [RMAR_RS13065] or peg.1477 [RMAR_RS07290]

24. 3-hydroxyacyl-[acyl-carrier-protein] dehydratase (n-C14:0) (3HAD140), EC 2.3.1.-, 2.3.1.85, 2.3.1.86, 4.2.1.59, 4.2.1.61
   (R)-3-Hydroxytetradecanoyl-[acyl-carrier protein] -> H2O + trans-Tetradec-2-enoyl-[acyl-carrier protein]  (cytosol)

25. enoyl-[acyl-carrier-protein] reductase (NADH) (n-C14:0) (EAR140x), EC 2.3.1.-
   H+ + NADH + trans-Tetradec-2-enoyl-[acyl-carrier protein] -> Myristoyl-ACP (n-C14:0ACP) + NAD+  (cytosol)
   Genes: peg.382 [RMAR_RS01950]

26. 3-oxoacyl-[acyl-carrier-protein] synthase (n-C16:0) (3OAS160), EC 2.3.1.86
   H+ + Malonyl-[acyl-carrier protein] + Myristoyl-ACP (n-C14:0ACP) -> 3-Oxohexadecanoyl-[acyl-carrier protein] + acyl carrier protein + CO2  (cytosol)
   Genes: peg.2720 [RMAR_RS13465] or peg.2574 [RMAR_RS12735]

27. 3-oxoacyl-[acyl-carrier-protein] reductase (n-C16:0) (3OAR160), EC 1.1.1.100, 2.3.1.-, 2.3.1.85, 2.3.1.86
   3-Oxohexadecanoyl-[acyl-carrier protein] + H+ + NADPH <-> R-3-hydroxypalmitoyl-[acyl-carrier protein] + NADP+  (cytosol)
   Genes: peg.2477 [RMAR_RS12235] or peg.2228 [RMAR_RS11005] or peg.2669 [RMAR_RS13210] or peg.822 [RMAR_RS04075] or peg.2833 [RMAR_RS14035] or peg.2059 [RMAR_RS10140] or peg.1623 [RMAR_RS07985] or peg.2639 [RMAR_RS13065] or peg.1477 [RMAR_RS07290]

28. 3-hydroxyacyl-[acyl-carrier-protein] dehydratase (n-C16:0) (3HAD160), EC 2.3.1.-, 2.3.1.85, 2.3.1.86, 4.2.1.59, 4.2.1.61
   R-3-hydroxypalmitoyl-[acyl-carrier protein] -> H2O + trans-Hexadec-2-enoyl-[acyl-carrier protein]  (cytosol)

29. enoyl-[acyl-carrier-protein] reductase (NADH) (n-C16:0) (EAR160x), EC 1.3.1.9
   H+ + NADH + trans-Hexadec-2-enoyl-[acyl-carrier protein] -> NAD+ + Palmitoyl-ACP (n-C16:0ACP)  (cytosol)
   Genes: peg.382 [RMAR_RS01950]

30. 3-oxoacyl-[acyl-carrier-protein] synthase (n-C18:0) (3OAS180), EC 2.3.1.41
   H+ + Malonyl-[acyl-carrier protein] + Palmitoyl-ACP (n-C16:0ACP) -> 3-Oxooctadecanoyl-[acyl-carrier protein] + acyl carrier protein + CO2  (cytosol)
   Genes: peg.2720 [RMAR_RS13465] or peg.2574 [RMAR_RS12735]

31. 3-oxoacyl-[acyl-carrier-protein] reductase (n-C18:0) (3OAR180), EC 1.1.1.100
   3-Oxooctadecanoyl-[acyl-carrier protein] + H+ + NADPH <-> (R)-3-Hydroxyoctadecanoyl-[acyl-carrier protein] + NADP+  (cytosol)
   Genes: peg.2477 [RMAR_RS12235] or peg.2228 [RMAR_RS11005] or peg.2669 [RMAR_RS13210] or peg.822 [RMAR_RS04075] or peg.2833 [RMAR_RS14035] or peg.2059 [RMAR_RS10140] or peg.1623 [RMAR_RS07985] or peg.2639 [RMAR_RS13065] or peg.1477 [RMAR_RS07290]

32. 3-hydroxyacyl-[acyl-carrier-protein] dehydratase (n-C18:0) (3HAD180), EC 2.3.1.-, 4.2.1.-, 4.2.1.61
   (R)-3-Hydroxyoctadecanoyl-[acyl-carrier protein] -> H2O + trans-octadec-2-enoyl-[acyl-carrier protein]  (cytosol)

33. enoyl-[acyl-carrier-protein] reductase (NADH) (n-C18:0) (EAR180x), EC 1.3.1.9
   H+ + NADH + trans-octadec-2-enoyl-[acyl-carrier protein] -> NAD+ + Octadecanoyl-ACP (n-C18:0ACP)  (cytosol)
   Genes: peg.382 [RMAR_RS01950]

34. beta-ketoacyl-ACP synthase (KAS2), EC 2.3.1.180
   H+ + Malonyl-[acyl-carrier protein] + Propanoyl-CoA -> 3-Oxopentanoyl-[acyl-carrier protein] + CO2 + CoA  (cytosol)
   Genes: peg.2835 [RMAR_RS14045] or peg.2476 [RMAR_RS12230]

35. 3-oxoacyl-[acyl-carrier-protein] reductase (n-C5:0) (3OAR50), EC 1.1.1.100
   3-Oxopentanoyl-[acyl-carrier protein] + H+ + NADPH <-> 3-Hydroxypentanoyl-[acyl-carrier protein] + NADP+  (cytosol)
   Genes: peg.2477 [RMAR_RS12235] or peg.2228 [RMAR_RS11005] or peg.2669 [RMAR_RS13210] or peg.822 [RMAR_RS04075] or peg.2833 [RMAR_RS14035] or peg.2059 [RMAR_RS10140] or peg.1623 [RMAR_RS07985] or peg.2639 [RMAR_RS13065] or peg.1477 [RMAR_RS07290]

36. 3-hydroxyacyl-[acyl-carrier-protein] dehydratase (n-C5:0) (3HAD50), EC 4.2.1.58
   3-Hydroxypentanoyl-[acyl-carrier protein] -> H2O + Pent-2-enoyl-[acyl-carrier protein]  (cytosol)

37. enoyl-[acyl-carrier-protein] reductase (NADH) (n-C5:0) (EAR50x), EC 1.3.1.9
   H+ + NADH + Pent-2-enoyl-[acyl-carrier protein] -> NAD+ + Pentanoyl-ACP (n-C5:0ACP)  (cytosol)
   Genes: peg.382 [RMAR_RS01950]

38. 3-oxoacyl-[acyl-carrier-protein] synthase (n-C7:0) (3OAS70), EC 2.3.1.41
   H+ + Malonyl-[acyl-carrier protein] + Pentanoyl-ACP (n-C5:0ACP) -> 3-Oxoheptanoyl-[acyl-carrier protein] + acyl carrier protein + CO2  (cytosol)
   Genes: peg.2720 [RMAR_RS13465] or peg.2574 [RMAR_RS12735]

39. 3-oxoacyl-[acyl-carrier-protein] reductase (n-C7:0) (3OAR70), EC 1.1.1.100
   3-Oxoheptanoyl-[acyl-carrier protein] + H+ + NADPH <-> (R)-3-Hydroxyheptanoyl-[acyl-carrier protein] + NADP+  (cytosol)
   Genes: peg.2477 [RMAR_RS12235] or peg.2228 [RMAR_RS11005] or peg.2669 [RMAR_RS13210] or peg.822 [RMAR_RS04075] or peg.2833 [RMAR_RS14035] or peg.2059 [RMAR_RS10140] or peg.1623 [RMAR_RS07985] or peg.2639 [RMAR_RS13065] or peg.1477 [RMAR_RS07290]

40. 3-hydroxyacyl-[acyl-carrier-protein] dehydratase (n-C7:0) (3HAD70), EC 4.2.1.58
   (R)-3-Hydroxyheptanoyl-[acyl-carrier protein] -> H2O + trans-Hept-2-enoyl-[acyl-carrier protein]  (cytosol)

41. enoyl-[acyl-carrier-protein] reductase (NADH) (n-C7:0) (EAR70x), EC 1.3.1.9
   H+ + NADH + trans-Hept-2-enoyl-[acyl-carrier protein] -> Heptanoyl-ACP (n-C7:0ACP) + NAD+  (cytosol)
   Genes: peg.382 [RMAR_RS01950]

42. 3-oxoacyl-[acyl-carrier-protein] synthase (n-C9:0) (3OAS90), EC 2.3.1.41
   H+ + Heptanoyl-ACP (n-C7:0ACP) + Malonyl-[acyl-carrier protein] -> 3-Oxononanoyl-[acyl-carrier protein] + acyl carrier protein + CO2  (cytosol)
   Genes: peg.2720 [RMAR_RS13465] or peg.2574 [RMAR_RS12735]

43. 3-oxoacyl-[acyl-carrier-protein] reductase (n-C9:0) (3OAR90), EC 1.1.1.100
   3-Oxononanoyl-[acyl-carrier protein] + H+ + NADPH <-> (R)-3-Hydroxynonanoyl-[acyl-carrier protein] + NADP+  (cytosol)
   Genes: peg.2477 [RMAR_RS12235] or peg.2228 [RMAR_RS11005] or peg.2669 [RMAR_RS13210] or peg.822 [RMAR_RS04075] or peg.2833 [RMAR_RS14035] or peg.2059 [RMAR_RS10140] or peg.1623 [RMAR_RS07985] or peg.2639 [RMAR_RS13065] or peg.1477 [RMAR_RS07290]

44. 3-hydroxyacyl-[acyl-carrier-protein] dehydratase (n-C9:0) (3HAD90), EC 4.2.1.58
   (R)-3-Hydroxynonanoyl-[acyl-carrier protein] -> H2O + trans-Nona-2-enoyl-[acyl-carrier protein]  (cytosol)

45. enoyl-[acyl-carrier-protein] reductase (NADH) (n-C9:0) (EAR90x), EC 1.3.1.9
   H+ + NADH + trans-Nona-2-enoyl-[acyl-carrier protein] -> NAD+ + Nonanoyl-ACP (n-C9:0ACP)  (cytosol)
   Genes: peg.382 [RMAR_RS01950]

46. 3-oxoacyl-[acyl-carrier-protein] synthase (n-C11:0) (3OAS110), EC 2.3.1.41
   H+ + Malonyl-[acyl-carrier protein] + Nonanoyl-ACP (n-C9:0ACP) -> 3-Oxoundecanoyl-[acyl-carrier protein] + acyl carrier protein + CO2  (cytosol)
   Genes: peg.2720 [RMAR_RS13465] or peg.2574 [RMAR_RS12735]

47. 3-oxoacyl-[acyl-carrier-protein] reductase (n-C11:0) (3OAR110), EC 1.1.1.100
   3-Oxoundecanoyl-[acyl-carrier protein] + H+ + NADPH <-> (R)-3-Hydroxyundecanoyl-[acyl-carrier protein] + NADP+  (cytosol)
   Genes: peg.2477 [RMAR_RS12235] or peg.2228 [RMAR_RS11005] or peg.2669 [RMAR_RS13210] or peg.822 [RMAR_RS04075] or peg.2833 [RMAR_RS14035] or peg.2059 [RMAR_RS10140] or peg.1623 [RMAR_RS07985] or peg.2639 [RMAR_RS13065] or peg.1477 [RMAR_RS07290]

48. 3-hydroxyacyl-[acyl-carrier-protein] dehydratase (n-C11:0) (3HAD110), EC 4.2.1.58
   (R)-3-Hydroxyundecanoyl-[acyl-carrier protein] -> H2O + trans-Undec-2-enoyl-[acyl-carrier protein]  (cytosol)

49. enoyl-[acyl-carrier-protein] reductase (NADH) (n-C11:0) (EAR110x), EC 1.3.1.9
   H+ + NADH + trans-Undec-2-enoyl-[acyl-carrier protein] -> NAD+ + Undecanoyl-ACP (n-C11:0ACP)  (cytosol)
   Genes: peg.382 [RMAR_RS01950]

50. 3-oxoacyl-[acyl-carrier-protein] synthase (n-C13:0) (3OAS130), EC 2.3.1.41
   H+ + Malonyl-[acyl-carrier protein] + Undecanoyl-ACP (n-C11:0ACP) -> 3-Oxotridecanoyl-[acyl-carrier protein] + acyl carrier protein + CO2  (cytosol)
   Genes: peg.2720 [RMAR_RS13465] or peg.2574 [RMAR_RS12735]

51. 3-oxoacyl-[acyl-carrier-protein] reductase (n-C13:0) (3OAR130), EC 1.1.1.100
   3-Oxotridecanoyl-[acyl-carrier protein] + H+ + NADPH <-> (R)-3-Hydroxytridecanoyl-[acyl-carrier protein] + NADP+  (cytosol)
   Genes: peg.2477 [RMAR_RS12235] or peg.2228 [RMAR_RS11005] or peg.2669 [RMAR_RS13210] or peg.822 [RMAR_RS04075] or peg.2833 [RMAR_RS14035] or peg.2059 [RMAR_RS10140] or peg.1623 [RMAR_RS07985] or peg.2639 [RMAR_RS13065] or peg.1477 [RMAR_RS07290]

52. 3-hydroxyacyl-[acyl-carrier-protein] dehydratase (n-C13:0) (3HAD130), EC 4.2.1.58
   (R)-3-Hydroxytridecanoyl-[acyl-carrier protein] -> H2O + trans-Tridec-2-enoyl-[acyl-carrier protein]  (cytosol)

53. enoyl-[acyl-carrier-protein] reductase (NADH) (n-C13:0) (EAR130x), EC 1.3.1.9
   H+ + NADH + trans-Tridec-2-enoyl-[acyl-carrier protein] -> NAD+ + Tridecanoyl-ACP (n-C13:0ACP)  (cytosol)
   Genes: peg.382 [RMAR_RS01950]

54. 3-oxoacyl-[acyl-carrier-protein] synthase (n-C15:0) (3OAS150), EC 2.3.1.41
   H+ + Malonyl-[acyl-carrier protein] + Tridecanoyl-ACP (n-C13:0ACP) -> 3-Oxopentadecanoyl-[acyl-carrier protein] + acyl carrier protein + CO2  (cytosol)
   Genes: peg.2720 [RMAR_RS13465] or peg.2574 [RMAR_RS12735]

55. 3-oxoacyl-[acyl-carrier-protein] reductase (n-C15:0) (3OAR150), EC 1.1.1.100
   3-Oxopentadecanoyl-[acyl-carrier protein] + H+ + NADPH <-> (R)-3-Hydroxypentadecanoyl-[acyl-carrier protein] + NADP+  (cytosol)
   Genes: peg.2477 [RMAR_RS12235] or peg.2228 [RMAR_RS11005] or peg.2669 [RMAR_RS13210] or peg.822 [RMAR_RS04075] or peg.2833 [RMAR_RS14035] or peg.2059 [RMAR_RS10140] or peg.1623 [RMAR_RS07985] or peg.2639 [RMAR_RS13065] or peg.1477 [RMAR_RS07290]

56. 3-hydroxyacyl-[acyl-carrier-protein] dehydratase (n-C15:0) (3HAD150), EC 4.2.1.58
   (R)-3-Hydroxypentadecanoyl-[acyl-carrier protein] -> H2O + trans-Pentadec-2-enoyl-[acyl-carrier protein]  (cytosol)

57. enoyl-[acyl-carrier-protein] reductase (NADH) (n-C15:0) (EAR150x), EC 1.3.1.9
   H+ + NADH + trans-Pentadec-2-enoyl-[acyl-carrier protein] -> NAD+ + Pentadecanoyl-ACP (n-C15:0ACP)  (cytosol)
   Genes: peg.382 [RMAR_RS01950]

58. 3-oxoacyl-[acyl-carrier-protein] synthase (n-C17:0) (3OAS170), EC 2.3.1.41
   H+ + Malonyl-[acyl-carrier protein] + Pentadecanoyl-ACP (n-C15:0ACP) -> 3-Oxoheptadecanoyl-[acyl-carrier protein] + acyl carrier protein + CO2  (cytosol)
   Genes: peg.2720 [RMAR_RS13465] or peg.2574 [RMAR_RS12735]

59. 3-oxoacyl-[acyl-carrier-protein] reductase (n-C17:0) (3OAR170), EC 1.1.1.100
   3-Oxoheptadecanoyl-[acyl-carrier protein] + H+ + NADPH <-> R-3-hydroxyheptadecanoyl-[acyl-carrier protein] + NADP+  (cytosol)
   Genes: peg.2477 [RMAR_RS12235] or peg.2228 [RMAR_RS11005] or peg.2669 [RMAR_RS13210] or peg.822 [RMAR_RS04075] or peg.2833 [RMAR_RS14035] or peg.2059 [RMAR_RS10140] or peg.1623 [RMAR_RS07985] or peg.2639 [RMAR_RS13065] or peg.1477 [RMAR_RS07290]

60. 3-hydroxyacyl-[acyl-carrier-protein] dehydratase (n-C17:0) (3HAD170), EC 4.2.1.58
   R-3-hydroxyheptadecanoyl-[acyl-carrier protein] -> H2O + trans-Heptadec-2-enoyl-[acyl-carrier protein]  (cytosol)

61. enoyl-[acyl-carrier-protein] reductase (NADH) (n-C17:0) (EAR170x), EC 1.3.1.9
   H+ + NADH + trans-Heptadec-2-enoyl-[acyl-carrier protein] -> Heptadecanoyl-ACP (n-C17:0ACP) + NAD+  (cytosol)
   Genes: peg.382 [RMAR_RS01950]

62. 3-oxoacyl-[acyl-carrier-protein] synthase (n-C19:0) (3OAS190), EC 2.3.1.41
   H+ + Heptadecanoyl-ACP (n-C17:0ACP) + Malonyl-[acyl-carrier protein] -> 3-Oxononadecanoyl-[acyl-carrier protein] + acyl carrier protein + CO2  (cytosol)
   Genes: peg.2720 [RMAR_RS13465] or peg.2574 [RMAR_RS12735]

63. 3-oxoacyl-[acyl-carrier-protein] reductase (n-C19:0) (3OAR190), EC 1.1.1.100
   3-Oxononadecanoyl-[acyl-carrier protein] + H+ + NADPH <-> (R)-3-Hydroxynonadecanoyl-[acyl-carrier protein] + NADP+  (cytosol)
   Genes: peg.2477 [RMAR_RS12235] or peg.2228 [RMAR_RS11005] or peg.2669 [RMAR_RS13210] or peg.822 [RMAR_RS04075] or peg.2833 [RMAR_RS14035] or peg.2059 [RMAR_RS10140] or peg.1623 [RMAR_RS07985] or peg.2639 [RMAR_RS13065] or peg.1477 [RMAR_RS07290]

64. 3-hydroxyacyl-[acyl-carrier-protein] dehydratase (n-C19:0) (3HAD190), EC 4.2.1.58
   (R)-3-Hydroxynonadecanoyl-[acyl-carrier protein] -> H2O + trans-nonadec-2-enoyl-[acyl-carrier protein]  (cytosol)

65. enoyl-[acyl-carrier-protein] reductase (NADH) (n-C19:0) (EAR190x), EC 1.3.1.9
   H+ + NADH + trans-nonadec-2-enoyl-[acyl-carrier protein] -> NAD+ + Nonadecanoyl-ACP (n-C19:0ACP)  (cytosol)
   Genes: peg.382 [RMAR_RS01950]

66. beta-ketoacyl-ACP synthase (KAS3), EC 2.3.1.180
   H+ + Isovaleryl-CoA + Malonyl-[acyl-carrier protein] -> 5-methyl-3-Oxohexanoyl-[acyl-carrier protein] + CO2 + CoA  (cytosol)
   Genes: peg.2835 [RMAR_RS14045] or peg.2476 [RMAR_RS12230]

67. 3-oxoacyl-[acyl-carrier-protein] reductase (Iso-C7:0) (3OARi70), EC 1.1.1.100
   5-methyl-3-Oxohexanoyl-[acyl-carrier protein] + H+ + NADPH <-> 5-methyl-(R)-3-Hydroxyhexanoyl-[acyl-carrier protein] + NADP+  (cytosol)
   Genes: peg.2477 [RMAR_RS12235] or peg.2228 [RMAR_RS11005] or peg.2669 [RMAR_RS13210] or peg.822 [RMAR_RS04075] or peg.2833 [RMAR_RS14035] or peg.2059 [RMAR_RS10140] or peg.1623 [RMAR_RS07985] or peg.2639 [RMAR_RS13065] or peg.1477 [RMAR_RS07290]

68. 3-hydroxyacyl-[acyl-carrier-protein] dehydratase (Iso-C7:0) (3HADi70), EC 4.2.1.58
   5-methyl-(R)-3-Hydroxyhexanoyl-[acyl-carrier protein] -> 5-methyl-trans-Hex-2-enoyl-[acyl-carrier protein] + H2O  (cytosol)

69. enoyl-[acyl-carrier-protein] reductase (NADH) (Iso-C7:0) (EARi70x), EC 1.3.1.9
   5-methyl-trans-Hex-2-enoyl-[acyl-carrier protein] + H+ + NADH -> 5-methyl-Hexanoyl-ACP (iso-C7:0ACP) + NAD+  (cytosol)
   Genes: peg.382 [RMAR_RS01950]

70. 3-oxoacyl-[acyl-carrier-protein] synthase (Iso-C9:0) (3OASi90), EC 2.3.1.41
   5-methyl-Hexanoyl-ACP (iso-C7:0ACP) + H+ + Malonyl-[acyl-carrier protein] -> 7-methyl-3-Oxooctanoyl-[acyl-carrier protein] + acyl carrier protein + CO2  (cytosol)
   Genes: peg.2720 [RMAR_RS13465] or peg.2574 [RMAR_RS12735]

71. 3-oxoacyl-[acyl-carrier-protein] reductase (Iso-C9:0) (3OARi90), EC 1.1.1.100
   7-methyl-3-Oxooctanoyl-[acyl-carrier protein] + H+ + NADPH <-> 7-methyl-(R)-3-Hydroxyoctanoyl-[acyl-carrier protein] + NADP+  (cytosol)
   Genes: peg.2477 [RMAR_RS12235] or peg.2228 [RMAR_RS11005] or peg.2669 [RMAR_RS13210] or peg.822 [RMAR_RS04075] or peg.2833 [RMAR_RS14035] or peg.2059 [RMAR_RS10140] or peg.1623 [RMAR_RS07985] or peg.2639 [RMAR_RS13065] or peg.1477 [RMAR_RS07290]

72. 3-hydroxyacyl-[acyl-carrier-protein] dehydratase (Iso-C9:0) (3HADi90), EC 4.2.1.58
   7-methyl-(R)-3-Hydroxyoctanoyl-[acyl-carrier protein] -> 7-methyl-trans-Oct-2-enoyl-[acyl-carrier protein] + H2O  (cytosol)

73. enoyl-[acyl-carrier-protein] reductase (NADH) (Iso-C9:0) (EARi90x), EC 1.3.1.9
   7-methyl-trans-Oct-2-enoyl-[acyl-carrier protein] + H+ + NADH -> 7-methyl-Octanoyl-ACP (iso-C9:0ACP) + NAD+  (cytosol)
   Genes: peg.382 [RMAR_RS01950]

74. 3-oxoacyl-[acyl-carrier-protein] synthase (Iso-C11:0) (3OASi110), EC 2.3.1.41
   7-methyl-Octanoyl-ACP (iso-C9:0ACP) + H+ + Malonyl-[acyl-carrier protein] -> 9-methyl-3-Oxodecanoyl-[acyl-carrier protein] + acyl carrier protein + CO2  (cytosol)
   Genes: peg.2720 [RMAR_RS13465] or peg.2574 [RMAR_RS12735]

75. 3-oxoacyl-[acyl-carrier-protein] reductase (Iso-C11:0) (3OARi110), EC 1.1.1.100
   9-methyl-3-Oxodecanoyl-[acyl-carrier protein] + H+ + NADPH <-> 9-methyl-(R)-3-Hydroxydecanoyl-[acyl-carrier protein] + NADP+  (cytosol)
   Genes: peg.2477 [RMAR_RS12235] or peg.2228 [RMAR_RS11005] or peg.2669 [RMAR_RS13210] or peg.822 [RMAR_RS04075] or peg.2833 [RMAR_RS14035] or peg.2059 [RMAR_RS10140] or peg.1623 [RMAR_RS07985] or peg.2639 [RMAR_RS13065] or peg.1477 [RMAR_RS07290]

76. 3-hydroxyacyl-[acyl-carrier-protein] dehydratase (Iso-C11:0) (3HADi110), EC 4.2.1.58
   9-methyl-(R)-3-Hydroxydecanoyl-[acyl-carrier protein] -> 9-methyl-trans-Dec-2-enoyl-[acyl-carrier protein] + H2O  (cytosol)

77. enoyl-[acyl-carrier-protein] reductase (NADH) (Iso-C11:0) (EARi110x), EC 1.3.1.9
   9-methyl-trans-Dec-2-enoyl-[acyl-carrier protein] + H+ + NADH -> 9-methyl-Decanoyl-ACP (iso-C11:0ACP) + NAD+  (cytosol)
   Genes: peg.382 [RMAR_RS01950]